KBase model GCF_001518815.1: Cofactor and Prosthetic Group Biosynthesis
Organism: Pseudomonas oryzihabitans
5 reactions and 6 genes.
The model file names no subsystems; reactions are grouped by the subsystem or pathway that their identifiers have in BiGG, VMH, KEGG or MetaCyc, so a group may be only a fragment of its pathway.

1. Biotin synthase, EC 2.8.1.6
   S-Adenosyl-L-methionine + S + Dethiobiotin -> L-Methionine + H+ + BIOT + 5'-Deoxyadenosine  (cytosol)
   Genes: APT59_RS01315

2. 2C-methyl-D-erythritol 2,4 cyclodiphosphate dehydratase
   NADH + H+ + 2-C-methyl-D-erythritol2-4-cyclodiphosphate -> H2O + NAD + 1-Hydroxy-2-methyl-2-butenyl 4-diphosphate  (cytosol)
   Genes: APT59_RS16375

3. thiazole phosphate synthesis
   ATP + L-Tyrosine + L-Cysteine + 1-deoxy-D-xylulose5-phosphate -> H2O + CO2 + PPi + AMP + L-Alanine + 2 H+ + 4-Methyl-5--2-phosphoethyl-thiazole + 4-Hydroxy-benzylalcohol  (cytosol)
   Genes: APT59_RS15795 and APT59_RS03275 and APT59_RS03270

4. Cobalt-precorrin-2 C(20)-methyltransferase, EC 2.1.1.151
   S-Adenosyl-L-methionine + 2 H+ + Cobalt-precorrin 2 <-> S-Adenosyl-homocysteine + Cobalt-precorrin 3  (cytosol)
   Genes: APT59_RS19355

5. S-adenosylmethione:2-demethylmenaquinone methyltransferase
   S-Adenosyl-L-methionine + 2-Demethylmenaquinone 8 -> S-Adenosyl-homocysteine + H+ + Menaquinone 8  (cytosol)